Pathway: Microbial metabolism in diverse environments - Candidatus Phaeomarinibacter ectocarpi (part 2 of 2)
KEGG pathway pect01120
Organism: Candidatus Phaeomarinibacter ectocarpi (Prokaryotes > Bacteria > Alphaproteobacteria > Phaeomarinibacter)
Derived from the reference map by orthology, which does not show that the pathway is active here.
Only part of this genome's gene assignments is listed here.

[Further reactions]
* 3-Phospho-D-glycerate <=> 3-Phosphonooxypyruvate. 3-Phospho-D-glycerate + NAD+ <=> 3-Phosphonooxypyruvate + NADH + H+ (R01513, EC 1.1.1.95). Catalysed by D-3-phosphoglycerate dehydrogenase / 2-oxoglutarate reductase: BN1012_Phect675.
* D-Fructose 6-phosphate <=> D-Fructose 1,6-bisphosphate. Diphosphate + D-Fructose 6-phosphate <=> Orthophosphate + D-Fructose 1,6-bisphosphate (R00764, EC 2.7.1.90). Catalysed by ATP-dependent phosphofructokinase / diphosphate-dependent phosphofructokinase: BN1012_Phect2149, BN1012_Phect2150.
* D-Lysine <=> 6-Amino-2-oxohexanoate. D-Lysine + 2-Oxo acid <=> 6-Amino-2-oxohexanoate + D-Amino acid (R02851, EC 2.6.1.21). Catalysed by D-alanine transaminase: BN1012_Phect2864.
* L-Serine <=> O-Acetyl-L-serine. L-Serine + Acetyl-CoA <=> O-Acetyl-L-serine + CoA (R00586, EC 2.3.1.30). Catalysed by serine O-acetyltransferase: BN1012_Phect217.
* Hydrogen sulfide + O-Acetyl-L-serine <=> Acetate + L-Cysteine. O-Acetyl-L-serine + Hydrogen sulfide <=> L-Cysteine + Acetate (R00897, EC 2.5.1.47). Catalysed by cysteine synthase: BN1012_Phect1673, BN1012_Phect3046.
* L-Serine <=> 5,10-Methylenetetrahydromethanopterin. L-Serine + 5,6,7,8-Tetrahydromethanopterin <=> 5,10-Methylenetetrahydromethanopterin + Glycine + H2O (R09099, EC 2.1.2.1). Catalysed by glycine hydroxymethyltransferase: BN1012_Phect3138.
* 2-Phospho-D-glycerate <=> 3-Phospho-D-glycerate (R01518, EC 5.4.2.11, 5.4.2.12). Catalysed by 2,3-bisphosphoglycerate-dependent phosphoglycerate mutase: BN1012_Phect1590, BN1012_Phect498; 2,3-bisphosphoglycerate-independent phosphoglycerate mutase: BN1012_Phect1238.
* alpha-D-Glucose 6-phosphate <=> beta-D-Fructose 6-phosphate (R02740, EC 5.3.1.9). Catalysed by glucose-6-phosphate isomerase: BN1012_Phect2170.
* 4-Maleylacetoacetate <=> 4-Fumarylacetoacetate (R03181, EC 5.2.1.2). Catalysed by maleylacetoacetate isomerase: BN1012_Phect2075.
* (2R,3S)-2,3-Dimethylmalate <=> Pyruvate. (2R,3S)-2,3-Dimethylmalate <=> Propanoate + Pyruvate (R01355, EC 4.1.3.32). Catalysed by 2,3-dimethylmalate lyase: BN1012_Phect2153.
* S-(Hydroxymethyl)glutathione <=> S-Formylglutathione. S-(Hydroxymethyl)glutathione + NAD+ <=> S-Formylglutathione + NADH + H+ (R06983, EC 1.1.1.284). Catalysed by S-(hydroxymethyl)glutathione dehydrogenase / alcohol dehydrogenase: BN1012_Phect2967.
* L-Aspartate 4-semialdehyde <=> (2S,4S)-4-Hydroxy-2,3,4,5-tetrahydrodipicolinate. L-Aspartate 4-semialdehyde + Pyruvate <=> (2S,4S)-4-Hydroxy-2,3,4,5-tetrahydrodipicolinate + H2O (R10147, EC 4.3.3.7). Catalysed by 4-hydroxy-tetrahydrodipicolinate synthase: BN1012_Phect3187.
* 3-Hydroxypimeloyl-CoA <=> 3-Oxopimeloyl-CoA. 3-Hydroxypimeloyl-CoA + NAD+ <=> 3-Oxopimeloyl-CoA + NADH + H+ (R05305, EC 1.1.1.35). Catalysed by 3-hydroxyacyl-CoA dehydrogenase / enoyl-CoA hydratase / 3-hydroxybutyryl-CoA epimerase: BN1012_Phect1961; 3-hydroxyacyl-CoA dehydrogenase: BN1012_Phect830.
* Ammonia <=> L-Glutamine. ATP + L-Glutamate + Ammonia <=> ADP + Orthophosphate + L-Glutamine (R00253, EC 6.3.1.2). Catalysed by glutamine synthetase: BN1012_Phect2737.
* Acrylic acid <=> Acrylamide. Acrylic acid + Ammonia <=> Acrylamide + H2O (R05551, EC 3.5.1.4). Catalysed by amidase: BN1012_Phect2332, BN1012_Phect2989, BN1012_Phect2990.
* 3'-Phosphoadenylyl sulfate <=> Adenylyl sulfate. 3'-Phosphoadenylyl sulfate + H2O <=> Adenylyl sulfate + Orthophosphate (R00508, EC 3.1.3.7). Catalysed by 3'(2'), 5'-bisphosphate nucleotidase: BN1012_Phect649.
* O-Succinyl-L-homoserine + Hydrogen sulfide <=> L-Homocysteine + Succinate (R01288, EC 2.5.1.-). Catalysed by O-succinylhomoserine sulfhydrylase: BN1012_Phect1914.
* Thiosulfate <=> Sulfite. Thiosulfate + Cyanide ion <=> Sulfite + Thiocyanate (R01931, EC 2.8.1.1). Catalysed by thiosulfate/3-mercaptopyruvate sulfurtransferase: BN1012_Phect3047.
* D-Glucose 1-phosphate <=> UDP-glucose. UTP + D-Glucose 1-phosphate <=> Diphosphate + UDP-glucose (R00289, EC 2.7.7.9). Catalysed by UTP--glucose-1-phosphate uridylyltransferase: BN1012_Phect833.
* UDP-glucose <=> UDP-glucuronate. UDP-glucose + H2O + 2 NAD+ <=> UDP-glucuronate + 2 NADH + 2 H+ (R00286, EC 1.1.1.22). Catalysed by UDPglucose 6-dehydrogenase: BN1012_Phect1098, BN1012_Phect834.
* O-Phospho-L-serine <=> L-Serine. O-Phospho-L-serine + H2O <=> L-Serine + Orthophosphate (R00582, EC 3.1.3.3). Catalysed by phosphoserine phosphatase: BN1012_Phect428.
* (R)-Lactate <=> Pyruvate. (R)-Lactate + NAD+ <=> Pyruvate + NADH + H+ (R00704, EC 1.1.1.28). Catalysed by D-lactate dehydrogenase: BN1012_Phect2095.
* Ethanol <=> Acetaldehyde. Ethanol + NAD+ <=> Acetaldehyde + NADH + H+ (R00754, EC 1.1.1.1). Catalysed by alcohol dehydrogenase: BN1012_Phect270; S-(hydroxymethyl)glutathione dehydrogenase / alcohol dehydrogenase: BN1012_Phect2967; alcohol dehydrogenase, propanol-preferring: BN1012_Phect2665.
* D-Fructose 1-phosphate <=> Glycerone phosphate. D-Fructose 1-phosphate <=> Glycerone phosphate + D-Glyceraldehyde (R02568, EC 4.1.2.13). Catalysed by fructose-bisphosphate aldolase, class II: BN1012_Phect2830.
* D-Glucono-1,5-lactone <=> D-Gluconic acid. D-Glucono-1,5-lactone + H2O <=> D-Gluconic acid (R01519, EC 3.1.1.17). Catalysed by gluconolactonase: BN1012_Phect436.
* D-Glucose 1-phosphate <=> alpha-D-Glucose 6-phosphate (R00959, EC 5.4.2.2). Catalysed by phosphomannomutase / phosphoglucomutase: BN1012_Phect2517.
* myo-Inositol <=> 2,4,6/3,5-Pentahydroxycyclohexanone. myo-Inositol + NAD+ <=> 2,4,6/3,5-Pentahydroxycyclohexanone + NADH + H+ (R01183, EC 1.1.1.18). Catalysed by myo-inositol 2-dehydrogenase / D-chiro-inositol 1-dehydrogenase: BN1012_Phect2022.
* Delta4-Dafachronic acid <=> (25S)-3-Oxocholest-4-en-26-oyl-CoA. ATP + Delta4-Dafachronic acid + CoA <=> AMP + Diphosphate + (25S)-3-Oxocholest-4-en-26-oyl-CoA (R10770, EC 6.2.1.42). Catalysed by 3-oxocholest-4-en-26-oate---CoA ligase: BN1012_Phect576.
* (25R)-3-Oxocholest-4-en-26-oate <=> (25R)-3-Oxocholest-4-en-26-oyl-CoA. (25R)-3-Oxocholest-4-en-26-oate + ATP + CoA <=> (25R)-3-Oxocholest-4-en-26-oyl-CoA + AMP + Diphosphate (R13461, EC 6.2.1.42). Catalysed by 3-oxocholest-4-en-26-oate---CoA ligase: BN1012_Phect576.
* Pyridoxamine <=> Pyridoxal. Pyridoxamine + H2O + Oxygen <=> Pyridoxal + Ammonia + Hydrogen peroxide (R01710, EC 1.4.3.5). Catalysed by pyridoxamine 5'-phosphate oxidase: BN1012_Phect2286, BN1012_Phect2326.
* Pyridoxine <=> Pyridoxal. Pyridoxine + Oxygen <=> Pyridoxal + Hydrogen peroxide (R01711, EC 1.4.3.5). Catalysed by pyridoxamine 5'-phosphate oxidase: BN1012_Phect2286, BN1012_Phect2326.
* L-Homoserine <=> O-Phospho-L-homoserine. ATP + L-Homoserine <=> ADP + O-Phospho-L-homoserine (R01771, EC 2.7.1.39). Catalysed by homoserine kinase type II: BN1012_Phect2229.
* O-Phospho-L-homoserine <=> L-Threonine. O-Phospho-L-homoserine + H2O <=> L-Threonine + Orthophosphate (R01466, EC 4.2.3.1). Catalysed by threonine synthase: BN1012_Phect2220.
* L-Threonine <=> Glycine. L-Threonine <=> Glycine + Acetaldehyde (R00751, EC 4.1.2.48). Catalysed by threonine aldolase: BN1012_Phect809.
* L-Homoserine <=> L-Aspartate 4-semialdehyde. L-Homoserine + NAD+ <=> L-Aspartate 4-semialdehyde + NADH + H+ (R01773, EC 1.1.1.3). Catalysed by homoserine dehydrogenase: BN1012_Phect3091.
* L-Homoserine <=> L-Aspartate 4-semialdehyde. L-Homoserine + NADP+ <=> L-Aspartate 4-semialdehyde + NADPH + H+ (R01775, EC 1.1.1.3). Catalysed by homoserine dehydrogenase: BN1012_Phect3091.
* L-Homoserine <=> O-Succinyl-L-homoserine. Succinyl-CoA + L-Homoserine <=> CoA + O-Succinyl-L-homoserine (R01777, EC 2.3.1.46). Catalysed by homoserine O-acetyltransferase/O-succinyltransferase: BN1012_Phect1057.
* (4R,7R)-4-Isopropenyl-7-methyl-2-oxo-oxepanone <=> (3R)-6-Hydroxy-3-isopropenyl-heptanoate. (4R,7R)-4-Isopropenyl-7-methyl-2-oxo-oxepanone + H2O <=> (3R)-6-Hydroxy-3-isopropenyl-heptanoate (R06390, EC 3.1.1.83). Catalysed by epsilon-lactone hydrolase: BN1012_Phect1034, BN1012_Phect1965, BN1012_Phect2425, BN1012_Phect794, BN1012_Phect971.
* epsilon-Caprolactone <=> 6-Hydroxyhexanoic acid. epsilon-Caprolactone + H2O <=> 6-Hydroxyhexanoic acid (R03751, EC 3.1.1.17, 3.1.1.83). Catalysed by gluconolactonase: BN1012_Phect436; epsilon-lactone hydrolase: BN1012_Phect1034, BN1012_Phect1965, BN1012_Phect2425, BN1012_Phect794, BN1012_Phect971.
* N-Succinyl-LL-2,6-diaminoheptanedioate <=> LL-2,6-Diaminoheptanedioate. N-Succinyl-LL-2,6-diaminoheptanedioate + H2O <=> Succinate + LL-2,6-Diaminoheptanedioate (R02734, EC 3.5.1.18). Catalysed by succinyl-diaminopimelate desuccinylase: BN1012_Phect63.
* LL-2,6-Diaminoheptanedioate <=> meso-2,6-Diaminoheptanedioate (R02735, EC 5.1.1.7). Catalysed by diaminopimelate epimerase: BN1012_Phect1313.
* meso-2,6-Diaminoheptanedioate <=> L-Lysine. meso-2,6-Diaminoheptanedioate <=> L-Lysine + CO2 (R00451, EC 4.1.1.20). Catalysed by diaminopimelate decarboxylase: BN1012_Phect1045.
* 2-Carboxy-2,5-dihydro-5-oxofuran-2-acetate <=> 2-Oxo-2,3-dihydrofuran-5-acetate. 2-Carboxy-2,5-dihydro-5-oxofuran-2-acetate <=> 2-Oxo-2,3-dihydrofuran-5-acetate + CO2 (R03470, EC 4.1.1.44). Catalysed by 4-carboxymuconolactone decarboxylase: BN1012_Phect1403.
* D-Allose 6-phosphate <=> D-Allulose 6-phosphate (R09030, EC 5.3.1.6). Catalysed by ribose 5-phosphate isomerase B: BN1012_Phect670.
* Geranoyl-CoA <=> 3-(4-Methylpent-3-en-1-yl)pent-2-enedioyl-CoA. ATP + Geranoyl-CoA + HCO3- <=> ADP + Orthophosphate + 3-(4-Methylpent-3-en-1-yl)pent-2-enedioyl-CoA (R03494, EC 6.4.1.5). Catalysed by geranyl-CoA carboxylase alpha subunit: BN1012_Phect2899; geranyl-CoA carboxylase beta subunit: BN1012_Phect2901.
* 3-(4-Methylpent-3-en-1-yl)pent-2-enedioyl-CoA <=> 3-Hydroxy-3-(4-methylpent-3-en-1-yl)glutaryl-CoA. 3-Hydroxy-3-(4-methylpent-3-en-1-yl)glutaryl-CoA <=> 3-(4-Methylpent-3-en-1-yl)pent-2-enedioyl-CoA + H2O (R03493, EC 4.2.1.57). Catalysed by isohexenylglutaconyl-CoA hydratase: BN1012_Phect2900.
* (2E)-5-Methylhexa-2,4-dienoyl-CoA <=> 3-Hydroxy-5-methylhex-4-enoyl-CoA. (2E)-5-Methylhexa-2,4-dienoyl-CoA + H2O <=> 3-Hydroxy-5-methylhex-4-enoyl-CoA (R08093, EC 4.2.1.17). Catalysed by enoyl-CoA hydratase: BN1012_Phect1679; 3-hydroxyacyl-CoA dehydrogenase / enoyl-CoA hydratase / 3-hydroxybutyryl-CoA epimerase: BN1012_Phect1961.
* 3-Hydroxy-5-methylhex-4-enoyl-CoA <=> 5-Methyl-3-oxo-4-hexenoyl-CoA. 3-Hydroxy-5-methylhex-4-enoyl-CoA + NAD+ <=> 5-Methyl-3-oxo-4-hexenoyl-CoA + NADH + H+ (R08094, EC 1.1.1.35). Catalysed by 3-hydroxyacyl-CoA dehydrogenase / enoyl-CoA hydratase / 3-hydroxybutyryl-CoA epimerase: BN1012_Phect1961.
* O-Phospho-L-serine <=> 3-Phosphonooxypyruvate. O-Phospho-L-serine + 2-Oxoglutarate <=> 3-Phosphonooxypyruvate + L-Glutamate (R04173, EC 2.6.1.52). Catalysed by phosphoserine aminotransferase: BN1012_Phect676.
* 2,3,4,5-Tetrahydrodipicolinate <=> (2S,4S)-4-Hydroxy-2,3,4,5-tetrahydrodipicolinate. 2,3,4,5-Tetrahydrodipicolinate + NAD+ + H2O <=> (2S,4S)-4-Hydroxy-2,3,4,5-tetrahydrodipicolinate + NADH + H+ (R04198, EC 1.17.1.8). Catalysed by 4-hydroxy-tetrahydrodipicolinate reductase: BN1012_Phect1591.
* 2,3,4,5-Tetrahydrodipicolinate <=> (2S,4S)-4-Hydroxy-2,3,4,5-tetrahydrodipicolinate. 2,3,4,5-Tetrahydrodipicolinate + NADP+ + H2O <=> (2S,4S)-4-Hydroxy-2,3,4,5-tetrahydrodipicolinate + NADPH + H+ (R04199, EC 1.17.1.8). Catalysed by 4-hydroxy-tetrahydrodipicolinate reductase: BN1012_Phect1591.
* Protoanemonin <=> cis-Acetylacrylate. Protoanemonin + H2O <=> cis-Acetylacrylate (R05510, EC 3.1.1.45). Catalysed by carboxymethylenebutenolidase: BN1012_Phect1554.
* 2,3,4,5-Tetrahydrodipicolinate <=> N-Succinyl-2-L-amino-6-oxoheptanedioate. Succinyl-CoA + 2,3,4,5-Tetrahydrodipicolinate + H2O <=> CoA + N-Succinyl-2-L-amino-6-oxoheptanedioate (R04365, EC 2.3.1.117). Catalysed by 2,3,4,5-tetrahydropyridine-2,6-dicarboxylate N-succinyltransferase: BN1012_Phect62.
* N-Succinyl-LL-2,6-diaminoheptanedioate <=> N-Succinyl-2-L-amino-6-oxoheptanedioate. N-Succinyl-LL-2,6-diaminoheptanedioate + 2-Oxoglutarate <=> N-Succinyl-2-L-amino-6-oxoheptanedioate + L-Glutamate (R04475, EC 2.6.1.17). Catalysed by acetylornithine/N-succinyldiaminopimelate aminotransferase: BN1012_Phect1904; N-succinyldiaminopimelate aminotransferase: BN1012_Phect2739.
* cis-4-Carboxymethylenebut-2-en-4-olide <=> 2-Maleylacetate. cis-4-Carboxymethylenebut-2-en-4-olide + H2O <=> 2-Maleylacetate (R03893, EC 3.1.1.45). Catalysed by carboxymethylenebutenolidase: BN1012_Phect1554.
* 1,2-Dichloroethane <=> 2-Chloroethanol. 1,2-Dichloroethane + H2O <=> 2-Chloroethanol + Hydrochloric acid (R05284, EC 3.8.1.5). Catalysed by haloalkane dehalogenase: BN1012_Phect1738, BN1012_Phect1773, BN1012_Phect2036, BN1012_Phect602.
* Chloroacetaldehyde <=> Chloroacetic acid. Chloroacetaldehyde + NAD+ + H2O <=> Chloroacetic acid + NADH + H+ (R05286, EC 1.2.1.3). Catalysed by aldehyde dehydrogenase (NAD+): BN1012_Phect2038.
* trans-1,3-Dichloropropene <=> trans-3-Chloro-2-propene-1-ol. trans-1,3-Dichloropropene + H2O <=> trans-3-Chloro-2-propene-1-ol + Hydrochloric acid (R05367, EC 3.8.1.5). Catalysed by haloalkane dehalogenase: BN1012_Phect1738, BN1012_Phect1773, BN1012_Phect2036, BN1012_Phect602.
* trans-3-Chloro-2-propene-1-ol <=> trans-3-Chloroallyl aldehyde. trans-3-Chloro-2-propene-1-ol + NAD+ <=> trans-3-Chloroallyl aldehyde + NADH + H+ (R05233, EC 1.1.1.1). Catalysed by alcohol dehydrogenase: BN1012_Phect270; S-(hydroxymethyl)glutathione dehydrogenase / alcohol dehydrogenase: BN1012_Phect2967; alcohol dehydrogenase, propanol-preferring: BN1012_Phect2665.
* trans-3-Chloroallyl aldehyde <=> trans-3-Chloroacrylic acid. trans-3-Chloroallyl aldehyde + H2O <=> trans-3-Chloroacrylic acid + 2 H+ (R05237, EC 1.2.1.3). Catalysed by aldehyde dehydrogenase (NAD+): BN1012_Phect2038.
* cis-1,3-Dichloropropene <=> cis-3-Chloro-2-propene-1-ol. cis-1,3-Dichloropropene + H2O <=> cis-3-Chloro-2-propene-1-ol + Hydrochloric acid (R05368, EC 3.8.1.5). Catalysed by haloalkane dehalogenase: BN1012_Phect1738, BN1012_Phect1773, BN1012_Phect2036, BN1012_Phect602.
* cis-3-Chloro-2-propene-1-ol <=> cis-3-Chloroallyl aldehyde. cis-3-Chloro-2-propene-1-ol + NAD+ <=> cis-3-Chloroallyl aldehyde + NADH + H+ (R05234, EC 1.1.1.1). Catalysed by alcohol dehydrogenase: BN1012_Phect270; S-(hydroxymethyl)glutathione dehydrogenase / alcohol dehydrogenase: BN1012_Phect2967; alcohol dehydrogenase, propanol-preferring: BN1012_Phect2665.
* cis-3-Chloroallyl aldehyde <=> cis-3-Chloroacrylic acid. cis-3-Chloroallyl aldehyde + H2O <=> cis-3-Chloroacrylic acid + 2 H+ (R05238, EC 1.2.1.3). Catalysed by aldehyde dehydrogenase (NAD+): BN1012_Phect2038.
* 1,3,4,6-Tetrachloro-1,4-cyclohexadiene <=> 2,4,5-Trichloro-2,5-cyclohexadiene-1-ol. 1,3,4,6-Tetrachloro-1,4-cyclohexadiene + H2O <=> 2,4,5-Trichloro-2,5-cyclohexadiene-1-ol + Hydrochloric acid (R05369, EC 3.8.1.5). Catalysed by haloalkane dehalogenase: BN1012_Phect1738, BN1012_Phect1773, BN1012_Phect2036, BN1012_Phect602.
* 2,4,5-Trichloro-2,5-cyclohexadiene-1-ol <=> 2,5-Dichloro-2,5-cyclohexadiene-1,4-diol. 2,4,5-Trichloro-2,5-cyclohexadiene-1-ol + H2O <=> 2,5-Dichloro-2,5-cyclohexadiene-1,4-diol + Hydrochloric acid (R05370, EC 3.8.1.5). Catalysed by haloalkane dehalogenase: BN1012_Phect1738, BN1012_Phect1773, BN1012_Phect2036, BN1012_Phect602.
* 2,4-Dichlorophenol <=> 3,5-Dichlorocatechol. 2,4-Dichlorophenol + Oxygen + NADPH + H+ <=> 3,5-Dichlorocatechol + NADP+ + H2O (R03997, EC 1.14.13.20). Catalysed by 2,4-dichlorophenol 6-monooxygenase: BN1012_Phect175.
* 3-(3-Hydroxyphenyl)propanoic acid <=> 3-(2,3-Dihydroxyphenyl)propanoate. 3-(3-Hydroxyphenyl)propanoic acid + Oxygen + NADH + H+ <=> 3-(2,3-Dihydroxyphenyl)propanoate + H2O + NAD+ (R06786, EC 1.14.13.127). Catalysed by 3-(3-hydroxy-phenyl)propionate hydroxylase: BN1012_Phect2580.
* Phenylpropanoate <=> cis-3-(Carboxy-ethyl)-3,5-cyclo-hexadiene-1,2-diol. Phenylpropanoate + Oxygen + NADH + H+ <=> cis-3-(Carboxy-ethyl)-3,5-cyclo-hexadiene-1,2-diol + NAD+ (R06782, EC 1.14.12.19). Catalysed by 3-phenylpropionate/trans-cinnamate dioxygenase ferredoxin reductase component: BN1012_Phect1850.
* 4-Chlorophenol <=> 4-Chlorocatechol. 4-Chlorophenol + Oxygen + NADPH + H+ <=> 4-Chlorocatechol + NADP+ + H2O (R05441, EC 1.14.13.20). Catalysed by 2,4-dichlorophenol 6-monooxygenase: BN1012_Phect175.
* cis-2-Chloro-4-carboxymethylenebut-2-en-1,4-olide <=> 2-Chloromaleylacetate. cis-2-Chloro-4-carboxymethylenebut-2-en-1,4-olide + H2O <=> 2-Chloromaleylacetate (R05511, EC 3.1.1.45). Catalysed by carboxymethylenebutenolidase: BN1012_Phect1554.
* trans-4-Carboxymethylenebut-2-en-4-olide <=> 2-Maleylacetate. trans-4-Carboxymethylenebut-2-en-4-olide + H2O <=> 2-Maleylacetate (R06838, EC 3.1.1.45). Catalysed by carboxymethylenebutenolidase: BN1012_Phect1554.
* Ferulate <=> Feruloyl-CoA. Ferulate + CoA + ATP <=> Feruloyl-CoA + Products of ATP breakdown (R05744, EC 6.2.1.34). Catalysed by trans-feruloyl-CoA synthase: BN1012_Phect2293, BN1012_Phect995.
* N-Cyclohexylformamide <=> Cyclohexyl isocyanide. N-Cyclohexylformamide <=> Cyclohexyl isocyanide + H2O (R05771, EC 4.2.1.103). Catalysed by cyclohexyl-isocyanide hydratase: BN1012_Phect2987.
* (4S,7R)-4-Isopropenyl-7-methyl-2-oxo-oxepanone <=> (3S)-6-Hydroxy-3-isopropenyl-heptanoate. (4S,7R)-4-Isopropenyl-7-methyl-2-oxo-oxepanone + H2O <=> (3S)-6-Hydroxy-3-isopropenyl-heptanoate (R06392, EC 3.1.1.83). Catalysed by epsilon-lactone hydrolase: BN1012_Phect1034, BN1012_Phect1965, BN1012_Phect2425, BN1012_Phect794, BN1012_Phect971.
* (R)-Limonene <=> Limonene-1,2-epoxide. (R)-Limonene + NADH + Oxygen + H+ <=> Limonene-1,2-epoxide + NAD+ + H2O (R06398, EC 1.14.13.107). Catalysed by limonene 1,2-monooxygenase: BN1012_Phect1006.
* Limonene-1,2-epoxide <=> Limonene-1,2-diol. Limonene-1,2-epoxide + H2O <=> Limonene-1,2-diol (R05784, EC 3.3.2.8). Catalysed by limonene-1,2-epoxide hydrolase: BN1012_Phect1413, BN1012_Phect523.
* 2,5-Dichloro-carboxymethylenebut-2-en-4-olide <=> 2,5-Dichloro-4-oxohex-2-enedioate. 2,5-Dichloro-carboxymethylenebut-2-en-4-olide + H2O <=> 2,5-Dichloro-4-oxohex-2-enedioate (R06835, EC 3.1.1.45). Catalysed by carboxymethylenebutenolidase: BN1012_Phect1554.
* 1-Hydroxymethylnaphthalene <=> 1-Naphthaldehyde. 1-Hydroxymethylnaphthalene + NAD+ <=> 1-Naphthaldehyde + NADH + H+ (R06917, EC 1.1.1.1). Catalysed by alcohol dehydrogenase: BN1012_Phect270; S-(hydroxymethyl)glutathione dehydrogenase / alcohol dehydrogenase: BN1012_Phect2967; alcohol dehydrogenase, propanol-preferring: BN1012_Phect2665.
* (2-Naphthyl)methanol <=> 2-Naphthaldehyde. (2-Naphthyl)methanol + NAD+ <=> 2-Naphthaldehyde + NADH + H+ (R06927, EC 1.1.1.1). Catalysed by alcohol dehydrogenase: BN1012_Phect270; S-(hydroxymethyl)glutathione dehydrogenase / alcohol dehydrogenase: BN1012_Phect2967; alcohol dehydrogenase, propanol-preferring: BN1012_Phect2665.
* 2-Phenylacetamide <=> Phenylacetic acid. 2-Phenylacetamide + H2O <=> Phenylacetic acid + Ammonia (R02540, EC 3.5.1.4). Catalysed by amidase: BN1012_Phect2332, BN1012_Phect2989, BN1012_Phect2990.
* beta-1,2,3,4,5,6-Hexachlorocyclohexane <=> beta-2,3,4,5,6-Pentachlorocyclohexanol. beta-1,2,3,4,5,6-Hexachlorocyclohexane + H2O <=> beta-2,3,4,5,6-Pentachlorocyclohexanol + Hydrochloric acid (R07669, EC 3.8.1.5). Catalysed by haloalkane dehalogenase: BN1012_Phect1738, BN1012_Phect1773, BN1012_Phect2036, BN1012_Phect602.
* beta-2,3,4,5,6-Pentachlorocyclohexanol <=> beta-2,3,5,6-Tetrachloro-1,4-cyclohexanediol. beta-2,3,4,5,6-Pentachlorocyclohexanol + H2O <=> beta-2,3,5,6-Tetrachloro-1,4-cyclohexanediol + Hydrochloric acid (R07670, EC 3.8.1.5). Catalysed by haloalkane dehalogenase: BN1012_Phect1738, BN1012_Phect1773, BN1012_Phect2036, BN1012_Phect602.
* Benzamide <=> Benzoate. Benzamide + H2O <=> Benzoate + Ammonia (R05590, EC 3.5.1.4). Catalysed by amidase: BN1012_Phect2332, BN1012_Phect2989, BN1012_Phect2990.
* 5-Fluoromuconolactone <=> 2-Maleylacetate. 5-Fluoromuconolactone + H2O <=> 2-Maleylacetate + Hydrofluoric acid (R08120, EC 3.1.1.45). Catalysed by carboxymethylenebutenolidase: BN1012_Phect1554.
* 4-Fluoromuconolactone <=> 2-Maleylacetate. 4-Fluoromuconolactone + H2O <=> 2-Maleylacetate + Hydrofluoric acid (R08121, EC 3.1.1.45). Catalysed by carboxymethylenebutenolidase: BN1012_Phect1554.
* 2,3,5-Trichlorodienelactone <=> 2,3,5-Trichloromaleylacetate. 2,3,5-Trichlorodienelactone + H2O <=> 2,3,5-Trichloromaleylacetate (R09136, EC 3.1.1.45). Catalysed by carboxymethylenebutenolidase: BN1012_Phect1554.
* 3-Chloro-2-methyldienelactone <=> 3-Chloro-2-methylmaleylacetate. 3-Chloro-2-methyldienelactone + H2O <=> 3-Chloro-2-methylmaleylacetate (R09220, EC 3.1.1.45). Catalysed by carboxymethylenebutenolidase: BN1012_Phect1554.
* 2-Chloro-5-methyl-cis-dienelactone <=> 2-Chloro-5-methylmaleylacetate. 2-Chloro-5-methyl-cis-dienelactone + H2O <=> 2-Chloro-5-methylmaleylacetate (R09222, EC 3.1.1.45). Catalysed by carboxymethylenebutenolidase: BN1012_Phect1554.
* (S)-Limonene <=> (4S)-Limonene-1,2-epoxide. (S)-Limonene + NADH + H+ + Oxygen <=> (4S)-Limonene-1,2-epoxide + NAD+ + H2O (R09385, EC 1.14.13.107). Catalysed by limonene 1,2-monooxygenase: BN1012_Phect1006.
* (4S)-Limonene-1,2-epoxide <=> (1R,2R,4S)-Limonene-1,2-diol. (4S)-Limonene-1,2-epoxide + H2O <=> (1R,2R,4S)-Limonene-1,2-diol (R09387, EC 3.3.2.8). Catalysed by limonene-1,2-epoxide hydrolase: BN1012_Phect1413, BN1012_Phect523.
* (S)-Limonene <=> (4S)-Limonene-1,2-epoxide. (S)-Limonene + NADPH + Oxygen + H+ <=> (4S)-Limonene-1,2-epoxide + NADP+ + H2O (R09389, EC 1.14.13.107). Catalysed by limonene 1,2-monooxygenase: BN1012_Phect1006.
* (R)-Limonene <=> Limonene-1,2-epoxide. (R)-Limonene + NADPH + Oxygen + H+ <=> Limonene-1,2-epoxide + NADP+ + H2O (R09393, EC 1.14.13.107). Catalysed by limonene 1,2-monooxygenase: BN1012_Phect1006.
* D-erythro-3-Hydroxyaspartate <=> Glyoxylate + Glycine. D-erythro-3-Hydroxyaspartate <=> Glycine + Glyoxylate (R09718, EC 4.1.3.41). Catalysed by 3-hydroxy-D-aspartate aldolase: BN1012_Phect2148.
* 1D-chiro-Inositol <=> 1-Keto-D-chiro-inositol. 1D-chiro-Inositol + NAD+ <=> 1-Keto-D-chiro-inositol + NADH + H+ (R09951, EC 1.1.1.369). Catalysed by myo-inositol 2-dehydrogenase / D-chiro-inositol 1-dehydrogenase: BN1012_Phect2022.
* Methanesulfonic acid <=> Sulfite. Methanesulfonic acid + Reduced FMN + Oxygen <=> FMN + Sulfite + H2O + Formaldehyde (R10206, EC 1.14.14.34, 1.14.14.5). Catalysed by FMN reductase: BN1012_Phect1778.

[Other genes on the map]
* BN1012_Phect2921: Alpha-methylacyl-CoA racemase [K01796; EC 5.1.99.4]
* BN1012_Phect891: Methylisocitrate lyase [K03417; EC 4.1.3.30]

[Modules complete in this genome]
* Pentose phosphate pathway, non-oxidative phase, fructose-6P => ribose-5P (M00007)
* CAM (Crassulacean acid metabolism), light (M00169)
* Methylcitrate cycle (M00982)

[Related pathways]
* Glycolysis / Gluconeogenesis; Citrate cycle (TCA cycle); Pentose phosphate pathway; Pentose and glucuronate interconversions; Fructose and mannose metabolism; Ascorbate and aldarate metabolism; Purine metabolism; Glycine, serine and threonine metabolism; Lysine biosynthesis; Lysine degradation; Tyrosine metabolism; Phenylalanine metabolism; Chlorocyclohexane and chlorobenzene degradation; Benzoate degradation; Fluorobenzoate degradation; Phosphonate and phosphinate metabolism; Inositol phosphate metabolism; Pyruvate metabolism; Toluene degradation; Chloroalkane and chloroalkene degradation; Naphthalene degradation; Aminobenzoate degradation; Glyoxylate and dicarboxylate metabolism; Styrene degradation; Methane metabolism; Carbon fixation by Calvin cycle; Other carbon fixation pathways; Vitamin B6 metabolism; Nicotinate and nicotinamide metabolism; Limonene degradation; Pinene, camphor and geraniol degradation; Nitrogen metabolism; Sulfur metabolism; Caprolactam degradation; Steroid degradation
